One subsystem of Lactobacillus casei UW4 (Tjmoutinho/Lactobacillus), a genome-scale metabolic model of Lacticaseibacillus casei UW4: 3 reactions and 6 genes.
The model file names no subsystems; reactions are grouped by the subsystem or pathway that their identifiers have in BiGG, VMH, KEGG or MetaCyc, so a group may be only a fragment of its pathway.

1. ATP:D-fructose-6-phosphate 1-phosphotransferase, EC 2.7.1.11
   ATP + D-fructose-6-phosphate <=> ADP + H+ + D-fructose-1,6-bisphosphate  (cytosol)
   Genes: 1051661_._3_._peg_._1302 or 1051661_._3_._peg_._2494

2. D-Fructose-1,6-bisphosphate 1-phosphohydrolase, EC 3.1.3.11
   H2O + D-fructose-1,6-bisphosphate => Phosphate + D-fructose-6-phosphate  (cytosol)
   Genes: (1051661_._3_._peg_._1953 or 1051661_._3_._peg_._1955) or 1051661_._3_._peg_._2495

3. D-fructose-1,6-bisphosphate D-glyceraldehyde-3-phosphate-lyase (glycerone-phosphate-forming), EC 4.1.2.13
   D-fructose-1,6-bisphosphate <=> Glycerone-phosphate + Glyceraldehyde3-phosphate  (cytosol)
   Genes: 1051661_._3_._peg_._455

Genes: 1051661_._3_._peg_._1302, 1051661_._3_._peg_._2494, 1051661_._3_._peg_._1953, 1051661_._3_._peg_._1955, 1051661_._3_._peg_._2495, 1051661_._3_._peg_._455

Subsystem: Methane metabolism